Organism: Homo sapiens
Category: Metabolic

## Summary
A triglyceride (TG, triacylglycerol, TAG, or triacylglyceride) is an ester derived from glycerol and three fatty acids. Triglycerides are the main constituents of body fat in humans and other animals, as well as vegetable fat. They are also present in the blood to enable the bidirectional transference of adipose fat and blood glucose from the liver, and are a major component of human skin oils. (Wikipedia) De novo biosynthesis of triglycerides is also known as the phosphatidic acid pathway, and it is mainly associated with the liver and adipose tissue. All membrane-localized enzymes are coloured dark green in the image. First, dihydroxyacetone phosphate (or glycerone phosphate) from glycolysis is used by the cytosolic enzyme glycerol-3-phosphate dehydrogenase [NAD(+)] to synthesize sn-glycerol 3-phosphate. Second, the mitochondrial outer membrane enzyme glycerol-3-phosphate acyltransferase esterifies an acyl-group to the sn-1 position of sn-glycerol 3-phosphate to form 1-acyl-sn-glycerol 3-phosphate (lysophosphatidic acid or LPA). The next three steps are localized to the endoplasmic reticulum membrane. The enzyme 1-acyl-sn-glycerol-3-phosphate acyltransferase converts LPA into phosphatidic acid (1,2-diacyl-sn-glycerol 3-phosphate) by esterifying an acyl-group to the sn-2 position of the glycerol backbone. Next, magnesium-dependent phosphatidate phosphatase catalyzes the conversion of phosphatidic acid into diacylglycerol. Last, the enzyme diacylglycerol O-acyltransferase synthesizes triacylglycerol from diacylglycerol and a fatty acyl-CoA.

## Reactions
1. NADH + Dihydroxyacetone phosphate + Hydrogen Ion => NAD + Glycerol 3-phosphate; catalyst: Glycerol-3-phosphate dehydrogenase [NAD(+)], cytoplasmic (GPD1)
2. Pentadecanoyl-CoA + Glycerol 3-phosphate => Coenzyme A + LPA(15:0/0:0); catalyst: Glycerol-3-phosphate acyltransferase 1, mitochondrial (GPAM)
3. LPA(15:0/0:0) + Adrenoyl-CoA => Coenzyme A + PA(15:0/22:4(7Z,10Z,13Z,16Z)); catalyst: 1-acyl-sn-glycerol-3-phosphate acyltransferase alpha (AGPAT1)
4. PA(15:0/22:4(7Z,10Z,13Z,16Z)) + Water => DG(15:0/22:4(7Z,10Z,13Z,16Z)/0:0) + Phosphate; catalyst: Phosphatidate phosphatase LPIN1 (LPIN1)
5. Eicosapentaenoyl-CoA + DG(15:0/22:4(7Z,10Z,13Z,16Z)/0:0) => Coenzyme A + TG(15:0/22:4(7Z,10Z,13Z,16Z)/20:5(5Z,8Z,11Z,14Z,17Z)); catalyst: Diacylglycerol O-acyltransferase 1 (DGAT1)

## Linked pathways
Glycolysis via Dihydroxyacetone phosphate

## Proteins
Glycerol-3-phosphate acyltransferase 1, mitochondrial (GPAM, Q9HCL2); Glycerol-3-phosphate dehydrogenase [NAD(+)], cytoplasmic (GPD1, P21695); 1-acyl-sn-glycerol-3-phosphate acyltransferase alpha (AGPAT1, Q99943); Diacylglycerol O-acyltransferase 1 (DGAT1, O75907); Phosphatidate phosphatase LPIN1 (LPIN1, Q14693)

## Metabolites
Adrenoyl-CoA; Coenzyme A; DG(15:0/22:4(7Z,10Z,13Z,16Z)/0:0); Dihydroxyacetone phosphate; Eicosapentaenoyl-CoA; Glycerol 3-phosphate; Hydrogen Ion; LPA(15:0/0:0); NAD; NADH; PA(15:0/22:4(7Z,10Z,13Z,16Z)); Pentadecanoyl-CoA; Phosphate; TG(15:0/22:4(7Z,10Z,13Z,16Z)/20:5(5Z,8Z,11Z,14Z,17Z)); Water

## References
PMID 18238778, PMID 21873652, PMID 16214399, PMID 8944226, PMID 24549054, PMID 7772607, PMID 14702039, PMID 17974005

Pathway: De Novo Triacylglycerol Biosynthesis TG(15:0/22:4(7Z,10Z,13Z,16Z)/20:5(5Z,8Z,11Z,14Z,17Z)) (SMP0017429, PW018304)